Fatty Acid Metabolism in an organism or community that the file does not name
Subsystem of bin10.mdl (vicru93/Community-scale-metabolic-modelling-in-AD), a genome-scale metabolic model of an organism or community that the file does not name. It holds 3 reactions.
The model file names no subsystems; reactions are grouped by the subsystem or pathway that their identifiers have in BiGG, VMH, KEGG or MetaCyc, so a group may be only a fragment of its pathway.

1. Fatty acid oxidation (n-C16:1)
   7 NADH + PPi + AMP + 8 Acetyl-CoA + 2 H+ + 6 FADH2 => 7 H2O + ATP + 7 NAD + 8 CoA + 6 FAD + hexadecenoate  (cytosol)

2. fatty acid synthase (n-C8:0), lumped reaction
   6 NADPH + Acetyl-CoA + 8 H+ + 3 Malonyl-CoA => octanoate + 2 H2O + 6 NADP + 4 CoA + 3 CO2  (cytosol)

3. fatty acid synthase (n-C10:0)
   2 NADPH + 3 H+ + Malonyl-CoA + octanoate => H2O + 2 NADP + CoA + CO2 + Decanoate  (cytosol)